ala_ana (SBRG/MetPath): Extracellular exchange
Organism: Escherichia coli str. K-12 substr. MG1655
1 reaction.

Boundary reactions, extracellular space, both ways: D-Glucose.